Reactions with no subsystem in Listeria monocytogenes SLCC 2540
Subsystem of AGORA 1.03 Listeria monocytogenes SLCC 2540, a genome-scale metabolic model of Listeria monocytogenes SLCC 2540. It holds 10 reactions and 24 genes.

1. ATP synthase (four protons for one ATP)
   ADP [cytosol] + 4 proton [extracellular space] + hydrogenphosphate [cytosol] → ATP [cytosol] + Water [cytosol] + 3 proton [cytosol]
   Genes: (879089.6.peg.97 or 879089.6.peg.2571) and 879089.6.peg.2569 and 879089.6.peg.2570 and (879089.6.peg.101 or 879089.6.peg.2566) and (879089.6.peg.2567 or 879089.6.peg.100) and (879089.6.peg.99 or 879089.6.peg.2568) and 879089.6.peg.2572 and 879089.6.peg.2565

2. cytochrome oxidase bd (ubiquinol-8: 2 protons)
   2 proton [cytosol] + 0.5 O2 [cytosol] + Ubiquinol-8 [cytosol] → Water [cytosol] + 2 proton [extracellular space] + Ubiquinone-8 [cytosol]
   Genes: (879089.6.peg.2771 and 879089.6.peg.2770) or ((879089.6.peg.2768 or 879089.6.peg.1114) and (879089.6.peg.2769 or 879089.6.peg.1113))

3. menaquinol oxidase (7:2 protons)
   4 proton [cytosol] + Menaquinol 7 [cytosol] + 0.5 O2 [cytosol] → Water [cytosol] + 4 proton [extracellular space] + Menaquinone 7 [cytosol]
   Genes: 879089.6.peg.17 and 879089.6.peg.14 and 879089.6.peg.16 and 879089.6.peg.15

4. Ferricytochrome-c:Fe2+ oxidoreductase
   Fe2+ + Ferricytochrome c → Fe3+ + Ferrocytochrome C  (cytosol)

5. biomass205
   0.0079397 10-Formyltetrahydrofolate + 0.0079397 2-Demethylmenaquinone 8 + 0.0079397 5-Methyltetrahydrofolate + 0.0079397 acyl carrier protein + 0.0018061 Peptidoglycan polymer (n subunits) + 0.0079397 Adenosylcobalamin + 0.0018061 Anteisoheptadecanoyllipoteichoic acid (n=24), linked, unsubstituted + 0.0018061 Anteisoheptadecanoyllipoteichoic acid (n=24), linked, N-acetyl-D-glucosamine + 0.0018061 Anteisoheptadecanoyllipoteichoic acid (n=24), linked, D-alanine substituted + 0.0018061 Anteisoheptadecanoyllipoteichoic acid (n=24), linked, glucose substituted + 0.26756 L-alanine + 0.0079397 S-Adenosyl-L-methionine + 0.1934 L-argininium(1+) + 0.14833 L-asparagine + 0.14833 L-aspartate(1-) + 41.2914 ATP + 0.0079397 calcium(2+) + 0.0079397 Chloride + 0.0085871 cardiolipin (tetraoctadecanoyl, n-C18:0) + 0.0085871 cardiolipin (14-methyl-hexadecanoyl, anteiso-C17) + 0.0085871 cardiolipin (15-methyl-hexadecanoyl, iso-C17) + 0.0079397 Coenzyme A + 0.0079397 Co2+ + 0.026124 CTP + 0.0079397 Cu2+ + 0.056954 L-cysteine + 0.013437 dATP + 0.013437 dCTP + 0.013437 dGTP + DNA replication + 0.013437 dTTP + 0.0079397 Flavin adenine dinucleotide oxidized + 0.0079397 Fe2+ + 0.0079397 Fe3+ + 0.26101 L-glutamine + 0.26101 L-glutamate(1-) + 0.40933 Glycine + 0.0018061 glycerol teichoic acid (n=45), linked, unsubstituted + 0.0018061 glycerol teichoic acid (n=45), linked, D-ala substituted + 0.0018061 glycerol teichoic acid (n=45), linked, glucose substituted + 0.0079397 Reduced glutathione + 0.042403 GTP + 37.16 Water + 0.081948 L-histidine + 0.0018061 Isoheptadecanoyllipoteichoic acid (n=24), linked, unsubstituted + 0.0018061 Isoheptadecanoyllipoteichoic acid (n=24), linked, N-acetyl-D-glucosamine + 0.0018061 Isoheptadecanoyllipoteichoic acid (n=24), linked, D-alanine substituted + 0.0018061 Isoheptadecanoyllipoteichoic acid (n=24), linked, glucose substituted + 0.27043 L-isoleucine + 0.0079397 potassium + 0.34746 L-leucine + 0.3237 L-lysinium(1+) + 0.1135 L-methionine + 0.0079397 magnesium + 0.0079397 Mn2+ + 0.0079397 Menaquinone 8 + 0.0079397 Nicotinamide adenine dinucleotide + 0.0079397 Nicotinamide adenine dinucleotide phosphate + 0.0085871 phosphatidylethanolamine (dioctadecanoyl, n-C18:0) + 0.0085871 Phosphatidylethanolamine (14-methyl-hexadecanoyl, anteiso-C17) + 0.0085871 Phosphatidylethanolamine (15-methyl-hexadecanoyl, iso-C17) + 0.0085871 Phosphatidylglycerol (dioctadecanoyl, n-C18:0) + 0.0085871 Phosphatidylglycerol (14-methyl-hexadecanoyl, anteiso-C17) + 0.0085871 Phosphatidylglycerol (15-methyl-hexadecanoyl, iso-C17) + 0.17619 L-phenylalanine + 0.0079397 Protoheme + 0.16103 L-proline + Protein biosynthesis + 0.0079397 Putrescine + 0.0079397 Pyridoxal 5-phosphate + 0.0079397 Ubiquinone-8 + 0.0079397 Riboflavin + RNA transcription + 0.21675 L-serine + 0.0079397 Siroheme + 0.0079397 sulfate + 0.0079397 Spermidine + 0.0018061 Stearoyllipoteichoic acid (n=24), linked, unsubstituted + 0.0018061 Stearoyllipoteichoic acid (n=24), linked, N-acetyl-D-glucosamine + 0.0018061 Stearoyllipoteichoic acid (n=24), linked, D-alanine substituted + 0.0018061 Stearoyllipoteichoic acid (n=24), linked, glucose substituted + 0.0018061 minor teichoic acid (acetylgalactosamine glucose phosphate, n=30) + 0.0079397 5,6,7,8-Tetrahydrofolate + 0.0079397 Thiamine diphosphate + 0.18684 L-threonine + 0.054496 L-tryptophan + 0.11104 L-tyrosine + 0.0018061 Undecaprenyl diphosphate + 0.028225 UTP + 0.30772 L-valine + 0.0079397 Zinc → 0.0072242 Peptidoglycan polymer (n-1 subunits) + 41.257 ADP + 0.0079397 apoprotein + Produced biomass + 0.0079397 Cobinamide + 0.0079397 5,6-Dimethylbenzimidazole + 41.257 proton + 41.2491 hydrogenphosphate + 0.18489 Diphosphate  (cytosol)

6. hydrogenase (ubiquinone-8: 2 protons)
   Hydrogen [cytosol] + 2 proton [cytosol] + Ubiquinone-8 [cytosol] → 2 proton [extracellular space] + Ubiquinol-8 [cytosol]
   Genes: 879089.6.peg.2771

7. NADH dehydrogenase (ubiquinone-8 )
   proton + Nicotinamide adenine dinucleotide - reduced + Ubiquinone-8 → Nicotinamide adenine dinucleotide + Ubiquinol-8  (cytosol)
   Genes: 879089.6.peg.2427 or 879089.6.peg.112

8. NADH dehydrogenase (demethylmenaquinone-8 & 0 protons)
   2-Demethylmenaquinone 8 + proton + Nicotinamide adenine dinucleotide - reduced → 2-Demethylmenaquinol 8 + Nicotinamide adenine dinucleotide  (cytosol)
   Genes: 879089.6.peg.2427 or 879089.6.peg.112

9. cytochrome oxidase bd (menaquinol-8: 2 protons)
   2 proton [cytosol] + Menaquinol 8 [cytosol] + 0.5 O2 [cytosol] → Water [cytosol] + 2 proton [extracellular space] + Menaquinone 8 [cytosol]
   Genes: 879089.6.peg.2771 or 879089.6.peg.2770

10. NADH dehydrogenase (menaquinone-8 & 0 protons)
   proton + Menaquinone 8 + Nicotinamide adenine dinucleotide - reduced → Menaquinol 8 + Nicotinamide adenine dinucleotide  (cytosol)
   Genes: 879089.6.peg.2427 or 879089.6.peg.112